One subsystem of 1502.338 (emmamglass/PATHGENN), a genome-scale metabolic model of Clostridium perfringens: 3 reactions and 4 genes.
The model file names no subsystems; reactions are grouped by the subsystem or pathway that their identifiers have in BiGG, VMH, KEGG or MetaCyc, so a group may be only a fragment of its pathway.
Identifiers like cpe:CPE2297 are KEGG genes, often of other species, which seem to stand in for this genome's matching genes.

1. (S)-3-Hydroxybutanoyl-CoA:NADP+ oxidoreductase, EC 1.1.1.157
   NADPH + H+ + Acetoacetyl-CoA ⇌ NADP + (S)-3-Hydroxybutyryl-CoA  (cytosol)
   Genes: cpe:CPE2297

2. 4-Carboxymuconolactone carboxy-lyase, EC 4.1.1.44
   4-Carboxymuconolactone + H+ → CO2 + 3-oxoadipate-enol-lactone  (cytosol)
   Genes: fmi:F0R74_09860

3. 4-Carboxymethylbut-3-en-4-olide enol-lactonohydrolase, EC 3.1.1.24
   3-oxoadipate-enol-lactone + H2O ⇌ 3-Oxoadipate + H+  (cytosol)
   Genes: mpg:Theba_2721 or psyt:DSAG12_01232

Subsystem: Benzoate degradation